2014_06_16_model (marichards/methanococcus): Alanine, aspartate and glutamate metabolism
Organism: an organism or community that the file does not name
10 reactions and 15 genes.
The model file names no subsystems; reactions are grouped by the subsystem or pathway that their identifiers have in BiGG, VMH, KEGG or MetaCyc, so a group may be only a fragment of its pathway.

- ATP + L-Aspartate + Citrulline ⇌ L-Argininosuccinate + PPi + AMP in the cytosol. L-Citrulline:L-aspartate ligase (AMP-forming) (EC 6.3.4.5), encoded by mmp0073.
- L-Argininosuccinate ⇌ Fumarate + L-Arginine in the cytosol. N-(L-Argininosuccinate) arginie-lyase (EC 4.3.2.1), encoded by mmp0013.
- H2O + L-Alanine + NAD ⇌ H + NADH + NH3 + Pyruvate in the cytosol. L-Alanine:NAD+ oxidoreductase (deaminating) (EC 1.4.1.1), encoded by mmp1513.
- ATP + L-Aspartate + NH3 → PPi + AMP + L-Asparagine in the cytosol. L-Aspartate:ammonia ligase (AMP-forming) (EC 6.3.1.1, 6.3.5.4), encoded by mmp0918.
- ATP + NH3 + L-Glutamate → H + Phosphate + ADP + L-Glutamine in the cytosol. L-Glutamate:ammonia ligase (ADP-forming) (EC 6.3.1.2), encoded by mmp1206.
- D-fructose-6-phosphate + L-Glutamine ⇌ L-Glutamate + D-Glucosamine_phosphate in the cytosol. L-Glutamine:D-fructose-6-phosphate aminotransferase (hexose (EC 2.6.1.16), encoded by mmp1680.
- L-Aspartate + 2-Oxoglutarate ⇌ Oxaloacetate + L-Glutamate in the cytosol. L-Aspartate:2-oxoglutarate aminotransferase (EC 2.6.1.1), encoded by (mmp1396 or mmp1216 or mmp1072 or mmp0391 or mmp1527.
- NADP + 2 L-Glutamate ⇌ H + NADPH + L-Glutamine + 2-Oxoglutarate in the cytosol. L-Glutamate:NADP+ oxidoreductase (transaminating) (EC 1.4.1.13), encoded by (mmp0496 or mmp0082 or mmp0081 or mmp0080.
- H + NADPH + NH3 + 2-Oxoglutarate ⇌ H2O + NADP + L-Glutamate in the cytosol. L-Glutamate:NADP+ oxidoreductase (deaminating) (EC 1.4.1.3, 1.4.1.4), encoded by mmp0080 or mmp0081 or mmp0082 or mmp0496.
- H2O + ATP + L-Aspartate + L-Glutamine → PPi + L-Glutamate + AMP + L-Asparagine in the cytosol. L-aspartate:L-glutamine amido-ligase (AMP-forming) (EC 6.3.5.4), encoded by mmp0918.

Genes: mmp0013, mmp1206, mmp1680, mmp1396, mmp1216, mmp1072, mmp0391, mmp1527, mmp0073, mmp0496, mmp0082, mmp0081, mmp0080, mmp1513, mmp0918